bin_26_metaspades (gzampieri/coco_paper): ATP-driven transport
Organism: an organism or community that the file does not name
4 reactions and 11 genes.
The model file names no subsystems; reactions are grouped by the subsystem or pathway that their identifiers have in BiGG, VMH, KEGG or MetaCyc, so a group may be only a fragment of its pathway.

reaction | equation | compartment | EC | gene rule | PMID
L-arginine transport via ABC system | ATP [cytosol] + H2O [cytosol] + L-Arginine [extracellular space] => ADP [cytosol] + L-Arginine [cytosol] + H+ [cytosol] + Phosphate [cytosol] | several | 3.6.3.21 | bin_26_metaspades__11_7 or bin_26_metaspades__6_66 | -
L-lysine transport via ABC system | ATP [cytosol] + H2O [cytosol] + L-Lysine [extracellular space] => ADP [cytosol] + H+ [cytosol] + L-Lysine [cytosol] + Phosphate [cytosol] | several | 3.6.3.21 | bin_26_metaspades__11_7 | -
Raffinose transport via ABC system (import) | ATP [cytosol] + H2O [cytosol] + Raffinose [extracellular space] => ADP [cytosol] + H+ [cytosol] + Phosphate [cytosol] + Raffinose [cytosol] | several | - | bin_26_metaspades__11_27 | -
L-threonine transport via ABC system | ATP [cytosol] + H2O [cytosol] + L-Threonine [extracellular space] => ADP [cytosol] + H+ [cytosol] + Phosphate [cytosol] + L-Threonine [cytosol] | several | - | (bin_26_metaspades__3_112 and bin_26_metaspades__3_114 and bin_26_metaspades__4_28) or (bin_26_metaspades__28_25 and bin_26_metaspades__28_26 and bin_26_metaspades__28_27 and bin_26_metaspades__28_28 and bin_26_metaspades__3_111) | -